One subsystem of iEZ481_2024 (JuBiotech/Supplement_to_Heinzel_et_al._MaxEnt_2024), a genome-scale metabolic model of an organism or community that the file does not name: 8 reactions and 8 genes.

reaction | equation | compartment | EC | gene rule | PMID
rmlA2 | gdp + man1p -> 3 h + pi + gdpman | cytoplasm | - | rmlA2 | -
glmS | f6p + gln-L -> glu-L + gam6p | cytoplasm | - | glmS | -
pmmB_2 | gam6p <-> gam1p | cytoplasm | - | pmmB_2 | -
r2_3_1_157 | accoa + gam1p -> coa + acgam1p | cytoplasm | - | r2_3_1_157 | -
glmU | utp + acgam1p -> ppi + uacgam | cytoplasm | - | glmU | -
murA | pep + uacgam -> 3 h + pi + uaccg | cytoplasm | - | murA | -
murB | h + nadph + uaccg -> nadp + uamr | cytoplasm | - | murB | -
galU1 | utp + g1p <-> ppi + udpg | cytoplasm | - | galU1 | -

Genes: rmlA2, glmU, glmS, pmmB_2, r2_3_1_157, galU1, murB, murA

Subsystem: Cell Envelope Biosynthesis